Path2Models BMID000000141187: Thiamine metabolism
Organism: Synechococcus sp. (strain CC9902)
9 reactions and 11 genes.
The model assigns no subsystems; reactions are grouped by the KEGG pathway of their KEGG reaction, so a group may be only a fragment of its pathway. Arrows are two-way because the pipeline did not curate directions.

1. glycine oxidase, EC 1.4.3.19
   2-iminoacetate <-> glycine  (intracellular)
   Genes: Syncc9902_2170
   KEGG R07463

2. L-cysteine:[ThiI] sulfurtransferase, EC 2.8.1.7
   L-cysteine zwitterion + [Enzyme]-cysteine <-> L-alanine zwitterion + [Enzyme]-S-sulfanylcysteine  (intracellular)
   Genes: Syncc9902_0407 or Syncc9902_1108 or Syncc9902_2109
   KEGG R07460

3. R03472
   4-amino-5-hydroxymethyl-2-methylpyrimidine <-> 5-amino-1-(5-phosphonato-D-ribosyl)imidazol-3-ium  (intracellular)
   Genes: Syncc9902_0167
   KEGG R03472

4. 2-methyl-4-amino-5-hydroxymethylpyrimidine-diphosphate:4-methyl-5-(2-phosphoethyl)-thiazole 2-methyl-4-aminopyridine-5-methenyltransferase, EC 2.5.1.3
   H(+) + 2-Methyl-4-amino-5-hydroxymethylpyrimidine diphosphate + 4-methyl-5-(2-phosphonatooxyethyl)thiazole(2-) <-> diphosphate(3-) + thiamine(1+) monophosphate(2-)  (intracellular)
   Genes: Syncc9902_1502 or MetaCyc_GJCI_1514_MONOMER
   KEGG R03223

5. ATP:thiamin-phosphate phosphotransferase, EC 2.7.4.16
   ATP + thiamine(1+) monophosphate(2-) <-> ADP + Thiamine diphosphate  (intracellular)
   Genes: Syncc9902_0027 or MetaCyc_GJCI_27_MONOMER
   KEGG R00617

6. Thiamin diphosphate phosphohydrolase, EC 3.6.1.15
   H2O + Thiamine diphosphate <-> H(+) + thiamine(1+) monophosphate(2-) + phosphate  (intracellular)
   Genes: Syncc9902_0027
   KEGG R00615

7. 1-Deoxy-D-xylulose-5-phosphate pyruvate-lyase (carboxylating), EC 2.2.1.7
   H(+) + pyruvate + D-glyceraldehyde 3-phosphate <-> CO(2) + 1-deoxy-D-xylulose 5-phosphate(2-)  (intracellular)
   Genes: Syncc9902_1069 or MetaCyc_GJCI_1079_MONOMER
   KEGG R05636

8. ATP:4-methyl-5-(2-hydroxyethyl)-thiazole 2-phosphotransferase, EC 2.7.1.50
   H(+) + ADP + 4-methyl-5-(2-phosphonatooxyethyl)thiazole(2-) <-> ATP + 5-(2-hydroxyethyl)-4-methylthiazole  (intracellular)
   Genes: MetaCyc_GJCI_1514_MONOMER
   KEGG R04448

9. 2-(2-carboxy-4-methylthiazol-5-yl)ethyl phosphate isomerase, EC 5.3.99.10
   2-(2-carboxy-4-methylthiazol-5-yl)ethyl phosphate <-> (R,Z)- 2-(2-carboxy-4-methylthiazol-5(2H)-ylidene)ethyl phosphate  (intracellular)
   KEGG R09977

Genes: Syncc9902_0027, MetaCyc_GJCI_27_MONOMER, Syncc9902_2170, Syncc9902_0407, Syncc9902_1108, Syncc9902_2109, Syncc9902_0167, Syncc9902_1502, MetaCyc_GJCI_1514_MONOMER, Syncc9902_1069, MetaCyc_GJCI_1079_MONOMER